Pathway: Homologous recombination - Chlamydia trachomatis E/C599
KEGG pathway ctec03440
Organism: Chlamydia trachomatis E/C599 (Prokaryotes > Bacteria > Chlamydiota > Chlamydia)
Genes are placed on KEGG's reference pathway by orthology. The organism may not use every step.
Class: Genetic Information Processing > Replication and repair

[Genes]
- recJ (EC599_4621): single-stranded-DNA-specific exonuclease [K07462; EC 3.1.-.-]
- ssb (EC599_0461): single-strand DNA binding protein [K03111]
- recF (EC599_0771): DNA replication and repair protein [K03629]
- recO (EC599_4871): DNA repair protein [K03584]
- recR (EC599_2451): recombination protein [K06187]
- recA (EC599_6741): recombinase [K03553]
- ruvA (EC599_5211): holliday junction DNA helicase [K03550]
- ruvB (EC599_0421): Holliday junction ATP-dependent DNA helicase [K03551; EC 5.6.2.4]
- ruvC (EC599_5221): endodeoxyribonuclease [K01159; EC 3.1.21.10]
- recB (EC599_6631): exodeoxyribonuclease V beta chain [K03582; EC 3.1.11.5]
- recC (EC599_6641): exodeoxyribonuclease V gamma chain [K03583; EC 3.1.11.5]
- recD (EC599_0331): exodeoxyribonuclease V alpha chain [K03581; EC 3.1.11.5]
- recD (EC599_6761): exodeoxyribonuclease V alpha chain [K03581; EC 3.1.11.5]
- dnaE (EC599_5661): DNA polymerase III alpha subunit [K02337; EC 2.7.7.7]
- dnaN (EC599_0781): DNA polymerase III, beta chain [K02338; EC 2.7.7.7]
- dnaX (EC599_1891): DNA polymerase III subunit gamma/tau [K02343; EC 2.7.7.7]
- dnaX_1 (EC599_3431): DNA polymerase III subunit gamma/tau [K02343; EC 2.7.7.7]
- EC599_0491: conserved hypothetical protein [K02340; EC 2.7.7.7]
- dnaQ (EC599_2671): DNA polymerase III, epsilon chain [K02342; EC 2.7.7.7]
- dnaQ2 (EC599_5571): DNA polymerase III, epsilon chain [K02342; EC 2.7.7.7]
- priA (EC599_8181): primosomal protein N' [K04066; EC 5.6.2.4]
